Cardiolipin Biosynthesis CL(i-13:0/a-15:0/i-14:0/i-13:0)[rac] (SMP0364528)

Organism: Homo sapiens
Category: Metabolite Pathway / Metabolic

Description:
Cardiolipin (CL) is an important component of the inner mitochondrial membrane where it constitutes about 20% of the total lipid composition. It is essential for the optimal function of numerous enzymes that are involved in mitochondrial energy metabolism (Wikipedia). Cardiolipin biosynthesis occurs mainly in the mitochondria, but there also exists an alternative synthesis route for CDP-diacylglycerol that takes place in the endoplasmic reticulum. This second route may supplement this pathway. All membrane-localized enzymes are coloured dark green in the image. First, dihydroxyacetone phosphate (or glycerone phosphate) from glycolysis is used by the cytosolic enzyme glycerol-3-phosphate dehydrogenase [NAD(+)] to synthesize sn-glycerol 3-phosphate. Second, the mitochondrial outer membrane enzyme glycerol-3-phosphate acyltransferase esterifies an acyl-group to the sn-1 position of sn-glycerol 3-phosphate to form 1-acyl-sn-glycerol 3-phosphate (lysophosphatidic acid or LPA). Third, the enzyme 1-acyl-sn-glycerol-3-phosphate acyltransferase converts LPA into phosphatidic acid (PA or 1,2-diacyl-sn-glycerol 3-phosphate) by esterifying an acyl-group to the sn-2 position of the glycerol backbone. PA is then transferred to the inner mitochondrial membrane to continue cardiolipin synthesis. Fourth, magnesium-dependent phosphatidate cytidylyltransferase catalyzes the conversion of PA into CDP-diacylglycerol. Fifth, CDP-diacylglycerol--glycerol-3-phosphate 3-phosphatidyltransferase synthesizes phosphatidylglycerophosphate (PGP). Sixth, phosphatidylglycerophosphatase and protein-tyrosine phosphatase dephosphorylates PGP to form phosphatidylglycerol (PG). Last, cardiolipin synthase catalyzes the synthesis of cardiolipin by transferring a phosphatidyl group from a second CDP-diacylglycerol to PG. It requires a divalent metal cation cofactor.

Reactions among these elements:
1. Dihydroxyacetone phosphate + NADH => Glycerol 3-phosphate + NAD; enzyme: Glycerol-3-phosphate dehydrogenase [NAD(+)], cytoplasmic (GPD1)
2. Isotridecanoyl-CoA + Glycerol 3-phosphate => Coenzyme A + LysoPA(i-13:0/0:0); enzyme: Glycerol-3-phosphate acyltransferase (GPAM)
3. LysoPA(i-13:0/0:0) + Anteisopentadecanoyl-CoA => PA(i-13:0/a-15:0) + Coenzyme A; enzyme: 1-Acyl-sn-glycerol-3-phosphate acyltransferase epsilon (AGPAT5)
4. Cytidine triphosphate + PA(i-13:0/a-15:0) => Pyrophosphate + CDP-DG(i-13:0/a-15:0); enzyme: Phosphatidate cytidylyltransferase 2 (CDS2)
5. CDP-DG(i-13:0/a-15:0) + Glycerol 3-phosphate => PGP(i-13:0/a-15:0) + Cytidine monophosphate; enzyme: CDP-diacylglycerol--glycerol-3-phosphate 3-phosphatidyltransferase, mitochondrial (PGS1)

Proteins:
Glycerol-3-phosphate dehydrogenase [NAD(+)], cytoplasmic (GPD1, P21695); 1-Acyl-sn-glycerol-3-phosphate acyltransferase epsilon (AGPAT5, Q9NUQ2); Phosphatidate cytidylyltransferase 2 (CDS2, O95674); CDP-diacylglycerol--glycerol-3-phosphate 3-phosphatidyltransferase, mitochondrial (PGS1, Q32NB8); Phosphatidylglycerophosphatase and protein-tyrosine phosphatase 1 (PTPMT1, Q8WUK0); Cardiolipin synthase (CRLS1, Q9UJA2); Glycerol-3-phosphate acyltransferase

Genes in the diagram:
GPAM

Metabolites:
Anteisopentadecanoyl-CoA; CDP-DG(i-13:0/a-15:0); CDP-DG(i-14:0/i-13:0); Coenzyme A; Cytidine monophosphate; Cytidine triphosphate; Dihydroxyacetone phosphate; Glycerol 3-phosphate; Hydrogen Ion; Isotridecanoyl-CoA; LysoPA(i-13:0/0:0); NAD; NADH; PA(i-13:0/a-15:0); PG(16:0/16:0); PGP(i-13:0/a-15:0); Phosphate; Pyrophosphate; Water

References:
PMID 16678169, PMID 21173190, PMID 22409430, PMID 18238778, PMID 16460752, PMID 24549054, PMID 7772607, PMID 14702039, PMID 17974005